Exchange and demand reactions in Homo sapiens
Subsystem of SN12C_Zielinski_2017_core (PhysiCelldFBA/dfba_sbml_models), a genome-scale metabolic model of Homo sapiens. It holds 35 reactions.

Boundary reactions, extracellular space, leaves the system: L-Alanine; Citrate; CO2; L-Glutamate; L-Lactate; Ornithine; Urea; L-Malate.

Boundary reactions, extracellular space, both ways: L-Arginine; L-Aspartate; Choline; Chloride; H+; H2O; potassium; Sodium; Ammonium; Phosphate.

Boundary reactions, extracellular space, enters the system: L-Asparagine; D-Glucose; L-Glutamine; Glycine; L-Isoleucine; L-Leucine; L-Lysine; O2; L-Phenylalanine; L-Proline; L-Serine; L-Threonine; L-Tryptophan; L-Tyrosine; L-Valine.

Boundary reactions, cytosol, enters the system: Guanidinoacetate; Tyr-194 of apo-glycogenin protein (primer for glycogen synthesis).